Phosphatidylcholine Biosynthesis PC(20:3(8Z,11Z,14Z)/20:3(8Z,11Z,14Z)) (SMP0087087, PW088106)

Organism: Rattus norvegicus
Category: Metabolite Pathway / Metabolic
Propagated by homology from PW015566

Summary
Phosphatidylcholines (PC) are a class of phospholipids that incorporate a phosphocholine headgroup into a diacylglycerol backbone. They are the most abundant phospholipid in eukaryotic cell membranes and has both structural and signalling roles. In eukaryotes, there exist two phosphatidylcholine biosynthesis pathways: the Kennedy pathway and the methylation pathway. The Kennedy pathway begins with the direct phosphorylation of free choline into phosphocholine followed by conversion into CDP-choline and subsequently phosphatidylcholine. It is the major synthesis route in animals. The methylation pathway involves the 3 successive methylations of phosphatidylethanolamine to form phosphatidylcholine. The first reaction of the Kennedy pathway involves the cytosol-localized enzyme choline/ethanolamine kinase catalyzing the conversion of choline into phosphocholine. Second, choline-phosphate cytidylyltransferase, localized to the endoplasmic reticulum membrane, catalyzes the conversion of phosphocholine to CDP-choline. Last, choline/ethanolaminephosphotransferase catalyzes phosphatidylcholine biosynthesis from CDP-choline. It requires either magnesium or manganese ions as cofactors. A parallel Kennedy pathway forms phosphatidylethanolamine from ethanolamine - the only difference being a different enzyme, ethanolamine-phosphate cytidylyltransferase, catalyzing the second step. Phosphatidylethanolamine is also synthesized from phosphatidylserine in the mitochondrial membrane by phosphatidylserine decarboxylase. Phosphatidylethanolamine funnels into the methylation pathway in which phosphatidylethanolamine N-methyltransferase (PEMT) then catalyzes three sequential N-methylation steps to convert phosphatidylethanolamine to phosphatidylcholine. PEMT uses S-adenosyl-L-methionine as a methyl donor.

Reactions
1. PS(20:3(8Z,11Z,14Z)/20:3(8Z,11Z,14Z)) => PE(20:3(8Z,11Z,14Z)/20:3(8Z,11Z,14Z)) + Carbon dioxide; catalyst: Phosphatidylserine decarboxylase proenzyme, mitochondrial (Pisd)
2. Transport: PE(20:3(8Z,11Z,14Z)/20:3(8Z,11Z,14Z)) [Endoplasmic Reticulum Membrane] => PE(20:3(8Z,11Z,14Z)/20:3(8Z,11Z,14Z)) [Mitochondrial membrane]
3. Transport: PE(20:3(8Z,11Z,14Z)/20:3(8Z,11Z,14Z)) [Mitochondrial Inner Membrane] => PE(20:3(8Z,11Z,14Z)/20:3(8Z,11Z,14Z)) [Mitochondrial membrane]
4. PE(20:3(8Z,11Z,14Z)/20:3(8Z,11Z,14Z)) + S-Adenosylmethionine => S-Adenosylhomocysteine + PE-NMe(20:3(8Z,11Z,14Z)/20:3(8Z,11Z,14Z)); catalyst: Phosphatidylethanolamine N-methyltransferase (Pemt)
5. PE-NMe(20:3(8Z,11Z,14Z)/20:3(8Z,11Z,14Z)) + S-Adenosylmethionine => S-Adenosylhomocysteine + PE-NMe2(20:3(8Z,11Z,14Z)/20:3(8Z,11Z,14Z)); catalyst: Phosphatidylethanolamine N-methyltransferase (Pemt); EC 2.1.1.71
6. PE-NMe2(20:3(8Z,11Z,14Z)/20:3(8Z,11Z,14Z)) + S-Adenosylmethionine => S-Adenosylhomocysteine + PC(20:3(8Z,11Z,14Z)/20:3(8Z,11Z,14Z)); catalyst: Phosphatidylethanolamine N-methyltransferase (Pemt); EC 2.1.1.71
7. Transport: PC(20:3(8Z,11Z,14Z)/20:3(8Z,11Z,14Z)) [Endoplasmic Reticulum Membrane] => PC(20:3(8Z,11Z,14Z)/20:3(8Z,11Z,14Z)) [Mitochondrial membrane]
8. Ethanolamine + Adenosine triphosphate => Adenosine diphosphate + Hydrogen Ion + O-Phosphoethanolamine; catalyst: Choline/ethanolamine kinase (Chka); EC 2.7.1.82
9. Cytidine triphosphate + O-Phosphoethanolamine => CDP-Ethanolamine + Pyrophosphate; catalyst: Ethanolamine-phosphate cytidylyltransferase (Pcyt2); EC 2.7.7.14
10. CDP-Ethanolamine + DG(20:3(8Z,11Z,14Z)/20:3(8Z,11Z,14Z)/0:0) => Cytidine monophosphate + PE(20:3(8Z,11Z,14Z)/20:3(8Z,11Z,14Z)); catalyst: Cholinephosphotransferase 1 (Chpt1)
11. Choline + Adenosine triphosphate => Adenosine diphosphate + Phosphorylcholine; catalyst: Choline/ethanolamine kinase (Chka)
12. Cytidine triphosphate + Phosphorylcholine => CDP-Choline + Pyrophosphate; catalyst: Choline-phosphate cytidylyltransferase (Pcyt1a); EC 2.7.7.15
13. DG(20:3(8Z,11Z,14Z)/20:3(8Z,11Z,14Z)/0:0) + CDP-Choline => Cytidine monophosphate + PC(20:3(8Z,11Z,14Z)/20:3(8Z,11Z,14Z)) + Hydrogen Ion; catalyst: Cholinephosphotransferase 1 (Chpt1)

Proteins
Phosphatidylethanolamine N-methyltransferase (Pemt, Q08388); Phosphatidylserine decarboxylase proenzyme, mitochondrial (Pisd, D3ZAW2); Choline-phosphate cytidylyltransferase A (Pcyt1a, P19836); Ethanolamine-phosphate cytidylyltransferase (Pcyt2, O88637); Choline kinase alpha (Chka, Q01134); Cholinephosphotransferase 1 (Chpt1, Q66H21)

Metabolites
Adenosine diphosphate; Adenosine triphosphate; CDP-Choline; CDP-Ethanolamine; Carbon dioxide; Choline; Cytidine monophosphate; Cytidine triphosphate; DG(20:3(8Z,11Z,14Z)/20:3(8Z,11Z,14Z)/0:0); Ethanolamine; Hydrogen Ion; O-Phosphoethanolamine; PC(20:3(8Z,11Z,14Z)/20:3(8Z,11Z,14Z)); PE(20:3(8Z,11Z,14Z)/20:3(8Z,11Z,14Z)); PE-NMe(20:3(8Z,11Z,14Z)/20:3(8Z,11Z,14Z)); PE-NMe2(20:3(8Z,11Z,14Z)/20:3(8Z,11Z,14Z)); PS(20:3(8Z,11Z,14Z)/20:3(8Z,11Z,14Z)); Phosphorylcholine; Pyrophosphate; S-Adenosylhomocysteine; S-Adenosylmethionine

References
PMID 10493918, PMID 15489334, PMID 22673903, PMID 2166941, PMID 8381041